Ethambutol Action Pathway (SMP0718083)

Organism: Homo sapiens
Category: Metabolite Pathway / Drug Action

Description:
Ethambutol is a bacteriostatic antitubercular agent whose primary action targets the unique mycobacterial cell wall. After entering Mycobacterium tuberculosis cells, ethambutol specifically inhibits arabinosyltransferase enzymes (encoded by the embA, embB, and embC genes), which are essential for the polymerization of arabinogalactan and lipoarabinomannan, two major cell wall components. This inhibition disrupts the biosynthesis of arabinogalactan, undermining the structural integrity of the cell wall and significantly increasing its permeability. Decreased arabinogalactan synthesis also results in reduced anchoring sites for mycolic acids, impairing the stability of the mycolyl-arabinogalactan–peptidoglycan complex that protects the cell.

References:
PMID 39593272, PMID 21349098, PMID 23436998, PMID 11441107, PMID 16880211, PMID 19362712, PMID 9407053, PMID 9630564, PMID 10861283, PMID 14586399, PMID 11489891, PMID 11214970, PMID 7558036, PMID 7692964, PMID 7682706, PMID 7615630, PMID 7627554